N-glycan degradation in Yersinia enterocolitica subsp palearctica 556 8265
Subsystem of AGORA2 Yersinia enterocolitica subsp palearctica 556 8265, a genome-scale metabolic model of Yersinia enterocolitica subsp palearctica 556 8265, version 2.01. It holds 7 reactions and 9 genes.

1. CMP-N-acetylneuraminate:alpha-N-acetylneuraminyl-2,3-beta-D-galactoside alpha-2,8-N-acetylneuraminyltransferase (ANANBGANANT)
   CMP-N-acetyl-beta-neuraminate(2-) + alpha-N-acetylneuraminosyl-(2->3)-beta-D-galactosyl-(1->4)-beta-D-glucosylceramide(1-) ⇌ CMP + GD3 + H+  (cytosol)
   Genes: YEPF_RS18345 or WP_005163548.1

2. CMP-N-acetylneuraminate:alpha-N-acetylneuraminyl-2,3-beta-D-galactoside alpha-2,8-N-acetylneuraminyltransferase (ANANGAANT)
   alpha-N-Acetylneuraminyl-2,3-beta-D-galactosyl-R + CMP-N-acetyl-beta-neuraminate(2-) ⇌ alpha-N-Acetylneuraminyl-2,8-alpha-N-acetylneuraminyl-2,3-beta-D- galactosyl-R + CMP + H+  (cytosol)
   Genes: WP_005163548.1 or YEPF_RS18345

3. Acylneuraminyl hydrolase (ANH)
   N-acetylneuraminate + GT1b ⇌ GQ1 + H2O  (cytosol)
   Genes: YEPF_RS19170 or YEPF_RS04995 or YEPF_RS13110

4. Acylneuraminyl hydrolase (ANMNLH)
   N-acetylneuraminate + D-galactosyl-N-acylsphingosine + H+ ⇌ N-Acetylneuraminyl-Galactosylceramide + H2O  (cytosol)
   Genes: YEPF_RS19170 or YEPF_RS13110 or YEPF_RS04995

5. Dolichyl-beta-D-mannosyl-phosphate dolichylphosphohydrolase (DCLMPDOH)
   Dolichyl phosphate D-mannose, human liver homolog + 10 H2O ⇌ dolichyl phosphate(2-) + 10 H+ + 10 D-Mannose  (cytosol)
   Genes: WP_005157365.1

6. D-Galactosyl-N-acetyl-D-galactosaminyl-(N-acetylneuraminyl)-D- galactosyl-D-glucosylceramide galactohydrolase (GAGDGGCGH)
   ganglioside GM1 + H2O ⇌ N-Acetyl-D-galactosaminyl-1,4-beta-N-acetylneuraminyl-2,3-alpha-D- galactosyl-1,4-beta-D-glucosylceramide + D-Galactose  (cytosol)
   Genes: YEPF_RS14630

7. UDP-alpha-D-galactose:D-galactosyl-(1->4)-beta-D-glucosyl-R 3-beta-galactosyltransferase (GALGGT)
   D-Galactosyl-1,4-beta-D-glucosyl-R + UDP-D-galactose(2-) ⇌ D-Galactosyl-1,3-beta-D-galactosyl-1,4-beta-D-glucosyl-R + H+ + UDP  (cytosol)
   Genes: WP_005164033.1 or YEPF_RS08985